Reactions with no subsystem in an organism or community that the file does not name (part 3 of 5)
Subsystem of PlantCoreMetabolism v1.3.0 (cropsinsilico/tissue-specific-FBA-models), a genome-scale metabolic model of an organism or community that the file does not name. It holds 1041 reactions and 1243 genes.

reaction | equation | compartment | EC | gene rule | PMID
PROPCOASYN-RXN:NIL | NAD + PROPIONYL-COA -> NADH + ACRYLYL-COA + H+ | compartment x2 | 1.3.99.3 | - | -
RXN-6383:NIL | 3-HYDROXY-PROPIONYL-COA <-> ACRYLYL-COA + H2O + 4 H+ | compartment x2 | 4.2.1.17 | - | -
INORGPYROPHOSPHAT-RXN:Inorganic pyrophosphatase | 0.35 aPPI + H2O + 0.65 PPi -> 0.6 aPi + 1.4 Pi + 0.75 H+ | compartment x2 | 3.6.1.1 | Glyma.04G028800 or Glyma.17G108500 or Glyma.03G262000 or Glyma.07G011700 or Glyma.10G147500 or Glyma.15G023100 or Glyma.07G028500 or Glyma.07G001500 or Glyma.03G172700 or Glyma.08G194900 or Glyma.19G173600 or Glyma.08G225500 or Glyma.08G214300 or Glyma.13G060200 or Glyma.13G351600 or Glyma.U010400 or Glyma.15G061300 or Glyma.18G110900 or Glyma.08G029600 or Glyma.19G026600 or Glyma.07G048300 or Glyma.02G157000 or Glyma.07G011900 or Glyma.10G044700 or Glyma.18G135600 or Glyma.19G261100 or Glyma.07G011800 or Glyma.01G172400 or Glyma.16G017200 or Glyma.11G070800 or Glyma.13G351700 or Glyma.20G098300 or Glyma.13G253600 or Glyma.02G209900 or Glyma.05G042100 or Glyma.12G002600 or Glyma.11G141400 or Glyma.13G132400 or Glyma.08G195100 or Glyma.15G023000 or Glyma.13G162800 or Glyma.08G195000 | -
ACETATE--COA-LIGASE-RXN:acetate--CoA ligase | Acetate + 0.65 ATP + 0.35 aATP + CO-A -> 0.35 aPPI + 0.65 PPi + AMP + ACETYL-COA | compartment x2 | 6.2.1.1 | Glyma.08G113600 or Glyma.07G242100 or Glyma.15G207200 or Glyma.07G242200 or Glyma.04G144600 or Glyma.16G044600 or Glyma.05G157600 or Glyma.08G115400 or Glyma.19G107300 or Glyma.05G155800 or Glyma.17G031800 or Glyma.06G208400 or Glyma.15G135700 or Glyma.09G029900 | -
MALATE-DEH-RXN:Malate dehydrogenase | L-Malate + NAD <-> NADH + H+ + OXALACETIC_ACID | compartment x2 | 1.1.1.37 | Glyma.11G043900 or Glyma.12G159300 or Glyma.13G104800 or Glyma.08G063800 or Glyma.05G026300 or Glyma.17G100600 or Glyma.01G197700 or Glyma.17G100600 or Glyma.07G185400 or Glyma.06G231500 or Glyma.10G006500 or Glyma.02G005500 or Glyma.05G026300 or Glyma.08G063800 or Glyma.12G159300 or Glyma.11G043900 or Glyma.05G026300 or Glyma.11G043900 or Glyma.13G104800 or Glyma.07G113600 or Glyma.07G185400 or Glyma.01G197700 or Glyma.17G100600 or Glyma.06G231500 or Glyma.10G006500 or Glyma.07G185400 or Glyma.02G005500 or Glyma.07G113600 or Glyma.08G063800 | -
ASPAMINOTRANS-RXN:Aspartate aminotransferase | 2-KETOGLUTARATE + L-ASPARTATE <-> OXALACETIC_ACID + L-Glutamate | compartment x2 | 2.6.1.1 | Glyma.12G129700 or Glyma.18G019100 or Glyma.05G181000 or Glyma.06G082400 or Glyma.04G080700 or Glyma.03G037700 or Glyma.14G111800 or Glyma.06G275700 or Glyma.17G216000 or Glyma.08G138800 or Glyma.18G177700 or Glyma.11G238200 or Glyma.11G238300 or Glyma.01G131100 | -
ALANINE-AMINOTRANSFERASE-RXN:Alanine aminotransferase | 2-KETOGLUTARATE + L-ALPHA-ALANINE <-> L-Glutamate + Pyruvate | compartment x2 | 2.6.1.2 | Glyma.02G038100 or Glyma.07G045900 or Glyma.01G027400 or Glyma.01G026700 or Glyma.02G037600 or Glyma.16G013900 | -
HYPO IPP biosynthesis | 3 ACETYL-COA + 1.26 H+ + H2O + 2 NADPH + 1.95 ATP + 1.05 aATP -> 0.51 DELTA3-ISOPENTENYL-PP + 0.49 DELTA3-ISOPENTENYL-PP + 2 NADP + 3 CO-A + 0.3 aPi + 0.7 Pi + 1.5 ADP + 1.5 aADP + CARBON-DIOXIDE | c2 | - | - | -
ATP-CITRATE-PRO-S--LYASE-RXN:ATP-citrate (pro-S-)-lyase | 0.35 aATP + Citrate + 0.45 H+ + 0.65 ATP + CO-A -> 0.3 aPi + 0.7 Pi + ACETYL-COA + 0.5 ADP + 0.5 aADP + OXALACETIC_ACID | c2 | 2.3.3.8 | Glyma.17G033600 or Glyma.15G140300 or Glyma.01G028900 or Glyma.02G036300 or Glyma.03G228900 or Glyma.07G239700 or Glyma.08G159900 or Glyma.15G140200 or Glyma.15G267000 or Glyma.09G035600 or Glyma.19G226100 | -
ATPase_tx | 0.35 aATP [c2] + H2O [c2] + 0.65 ATP [c2] + Light_dark_maintainence_constraint [c1] -> 0.7 Pi [c2] + 0.5 aADP [c2] + 0.3 aPi [c2] + 0.5 ADP [c2] + 0.55 H+ [c2] + ATPase_NADPHoxidase_constraint [c2] | several | - | - | -
NADPHoxm_tx | H+ [m2] + 0.5 OXYGEN-MOLECULE [m2] + NADPH [m2] + 3 ATPase_NADPHoxidase_constraint [c2] -> NADP [m2] + H2O [m2] | several | - | - | -
NADPHoxc_tx | 0.5 OXYGEN-MOLECULE + NADPH + H+ + 3 ATPase_NADPHoxidase_constraint -> NADP + H2O | c2 | - | - | -
NADPHoxp_tx | H+ [compartment p2] + NADPH [compartment p2] + 0.5 OXYGEN-MOLECULE [compartment p2] + 3 ATPase_NADPHoxidase_constraint [c2] -> H2O [compartment p2] + NADP [compartment p2] | several | - | - | -
Protein Translocation c | 0.50575 aATP + 0.93925 ATP + 1.445 H2O -> 0.4335 aPi + 1.0115 Pi + Protein tranlocation cost + 0.7225 ADP + 0.79475 H+ + 0.7225 aADP | c2 | - | - | -
ETHANOLAMINE-KINASE-RXN:Ethanolamine kinase | ETHANOL-AMINE + 0.65 ATP + 0.35 aATP -> 0.13 PHOSPHORYL-ETHANOLAMINE + 0.5 ADP + 0.87 PHOSPHORYL-ETHANOLAMINE + 0.5 aADP + 0.72 H+ | c2 | 2.7.1.82 | Glyma.04G148300 or Glyma.01G112000 or Glyma.10G221200 or Glyma.20G170300 or Glyma.13G189900 or Glyma.14G073400 or Glyma.06G309300 or Glyma.04G132000 or Glyma.02G078500 or Glyma.06G216800 | -
PHOSPHORYL-ETHANOLAMINE_mc | 0.04 PHOSPHORYL-ETHANOLAMINE [m2] + 0.96 PHOSPHORYL-ETHANOLAMINE [m2] + 0.09 H+ [c2] <-> 0.87 PHOSPHORYL-ETHANOLAMINE [c2] + 0.13 PHOSPHORYL-ETHANOLAMINE [c2] | several | - | - | -
BRANCHED-CHAINAMINOTRANSFERLEU-RXN:Branched-chain amino acid aminotransferase | L-Leucine + 2-KETOGLUTARATE <-> L-Glutamate + 2K-4CH3-PENTANOATE | m2 | 2.6.1.42 | Glyma.07G186000 or Glyma.04G049200 or Glyma.08G063000 or Glyma.07G168700 or Glyma.01G196300 or Glyma.06G050100 or Glyma.08G063300 or Glyma.08G063200 or Glyma.07G186100 or Glyma.10G156700 or Glyma.11G045300 or Glyma.03G240100 | -
GLUTAMATE-DEHYDROGENASE-RXN:Glutamate dehydrogenase | L-Glutamate + NAD + H2O -> 2-KETOGLUTARATE + NH3 + H+ + NADH | m2 | 1.4.1.2 | Glyma.16G153400 or Glyma.19G111000 or Glyma.16G041200 or Glyma.01G204600 or Glyma.U016800 or Glyma.05G066200 or Glyma.02G072200 or Glyma.17G148000 | -
BRANCHED-CHAINAMINOTRANSFERVAL-RXN:Branched-chain amino acid aminotransferase | L-Valine + 2-KETOGLUTARATE <-> L-Glutamate + 2-KETO-ISOVALERATE | m2 | 2.6.1.42 | Glyma.10G156700 or Glyma.03G240100 | -
SUCCINATE-SEMIALDEHYDE-DEHYDROGENASE-RXN:Succinate-semialdehyde dehydrogenase | NAD + SUCC-S-ALD + H2O -> 2 H+ + Succinate + NADH | m2 | 1.2.1.24 | Glyma.07G059800 or Glyma.16G028700 or Glyma.14G019500 or Glyma.08G163700 or Glyma.03G052700 or Glyma.15G263500 | -
SUCCINATE-DEHYDROGENASE-UBIQUINONE-RXN:Succinate dehydrogenase (ubiquinone) | Succinate [m2] + UBIQUINONE [mi2] -> Fumarate [m2] + UBIQUINOL [mi2] | several | 1.3.5.1 | Glyma.06G305600 or Glyma.11G067800 or Glyma.04G178000 or Glyma.14G081700 or Glyma.06G185100 or Glyma.16G066200 or Glyma.16G026500 or Glyma.07G057500 or Glyma.01G175600 or Glyma.02G057400 or Glyma.04G178200 or Glyma.17G243600 or Glyma.04G179700 or Glyma.12G099000 or Glyma.20G018300 | -
SUCCINATE-DEHYDROGENASE-UBIQUINONE-RXN:Succinate dehydrogenase (ubiquinone) | Succinate [m2] + UBIQUINONE [mc2] -> Fumarate [m2] + UBIQUINOL [mc2] | several | 1.3.5.1 | Glyma.06G305600 or Glyma.11G067800 or Glyma.04G178000 or Glyma.14G081700 or Glyma.06G185100 or Glyma.16G066200 or Glyma.16G026500 or Glyma.07G057500 or Glyma.01G175600 or Glyma.02G057400 or Glyma.04G178200 or Glyma.17G243600 or Glyma.04G179700 or Glyma.12G099000 or Glyma.20G018300 | -
ISOCITRATE ACONITATE mc | CIS-ACONITATE [c2] + THREO-DS-ISO-CITRATE [m2] <-> THREO-DS-ISO-CITRATE [c2] + CIS-ACONITATE [m2] | several | - | - | -
GLUC1PADENYLTRANS-RXN:Glucose-1-phosphate adenylyltransferase | GLC-1-P + 0.45 H+ + 0.1 aATP + 0.9 ATP -> 0.45 bPPI + 0.55 PPi + ADP-D-GLUCOSE | compartment p2 | 2.7.7.27 | Glyma.04G011900 or Glyma.17G015600 or Glyma.04G030300 or Glyma.02G304500 or Glyma.12G042400 or Glyma.11G116600 or Glyma.19G223100 or Glyma.14G009300 or Glyma.17G252500 or Glyma.14G072500 or Glyma.07G258500 or Glyma.06G030400 or Glyma.03G226100 or Glyma.01G079600 or Glyma.06G011700 | -
GLYCOGENSYN-RXN:Starch (bacterial glycogen) synthase | ADP-D-GLUCOSE -> 0.2 aADP + 0.8 H+ + STARCH + 0.8 ADP | compartment p2 | 2.4.1.21 | Glyma.14G120500 or Glyma.01G019100 or Glyma.08G082600 or Glyma.13G204700 or Glyma.04G235200 or Glyma.07G260500 or Glyma.13G062700 or Glyma.10G127300 or Glyma.19G022900 or Glyma.05G127800 or Glyma.06G129400 or Glyma.15G108000 or Glyma.14G143800 or Glyma.18G260100 or Glyma.09G203700 | -
Starch_biomass | STARCH [compartment p2] -> Starch [b2] | several | - | - | -
MALTODEXGLUCOSID-RXN:NIL | STARCH + H2O -> beta-D-Glucose | compartment p2 | 3.2.1.20 | Glyma.08G103200 or Glyma.15G133700 or Glyma.09G028000 or Glyma.05G146500 or Glyma.03G127200 or Glyma.05G146400 or Glyma.04G123900 or Glyma.11G155700 or Glyma.15G133800 or Glyma.15G133600 | -
GLUCOKIN-RXN:Glucokinase | 0.9 ATP + beta-D-Glucose + 0.1 aATP -> 0.2 aADP + 0.9 H+ + 0.8 ADP + GLC-6-P | compartment p2 | 2.7.1.2 | Glyma.05G110500 or Glyma.17G156200 | -
PHOSPHOGLUCMUT-RXN:|Phosphoglucomutase| | GLC-1-P <-> GLC-6-P | compartment p2 | 5.4.2.2 | Glyma.10G210700 or Glyma.10G241000 or Glyma.20G153600 or Glyma.03G046100 or Glyma.20G179900 or Glyma.08G044100 or Glyma.20G018000 or Glyma.03G042000 or Glyma.20G153600 or Glyma.05G237000 or Glyma.10G241000 | -
GLU6PDEHYDROG-RXN:Glucose-6-phosphate 1-dehydrogenase | NADP + GLC-6-P -> H+ + D-6-P-GLUCONO-DELTA-LACTONE + NADPH | compartment p2 | 1.1.1.49 | Glyma.18G284600 or Glyma.19G226700 or Glyma.07G013800 or Glyma.19G082300 or Glyma.08G199000 or Glyma.19G077300 or Glyma.03G229400 or Glyma.08G198300 or Glyma.02G096800 or Glyma.16G063200 | -
6PGLUCONOLACT-RXN:NIL | D-6-P-GLUCONO-DELTA-LACTONE + H2O -> CPD-2961 + H+ | compartment p2 | 3.1.1.31 | Glyma.02G120200 or Glyma.14G161800 or Glyma.04G231600 or Glyma.14G162000 or Glyma.01G062000 or Glyma.06G133500 | -
6PGLUCONDEHYDROG-RXN:Phosphogluconate dehydrogenase (decarboxylating) | CPD-2961 + NADP -> RIBULOSE-5P + NADPH + CARBON-DIOXIDE | compartment p2 | 1.1.1.44 | - | -
STARCH_p_dielTransfer | STARCH [compartment p1] <-> STARCH [compartment p2] + Weights to balance sucrose-starch uptake [c1] | several | - | - | -
SUCROSE_v_dielTransfer | Sucrose [v1] + 9 Weights to balance sucrose-starch uptake [c1] <-> Sucrose [v2] | several | - | - | -
RXN-1781 | Sucrose -> FRUCTAN + beta-D-Glucose | v2 | - | - | -
SUCROSE PROTON rev vc | H+ [v2] + Sucrose [v2] -> H+ [c2] + Sucrose [c2] | several | - | - | -
SUCROSE PROTON vc | Sucrose [c2] + H+ [v2] -> Sucrose [v2] + H+ [c2] | several | - | - | -
sSUCROSE_biomass | Sucrose [c2] -> sSUCROSE [b2] | several | - | - | -
SUCROSE-SYNTHASE-RXN:Sucrose synthase | 0.5 UDP + Sucrose + 0.5 H+ + 0.5 aUDP -> FRU + UDP_GLUCOSE | c2 | 2.4.1.13 | Glyma.16G217200 or Glyma.13G114000 or Glyma.17G045800 or Glyma.02G240400 or Glyma.09G073600 or Glyma.14G209900 or Glyma.15G182600 or Glyma.11G212700 or Glyma.09G167000 | -
FRU PROTON rev vc | FRU [c2] + H+ [v2] -> H+ [c2] + FRU [v2] | several | - | - | -
FRU_vc | FRU [v2] -> FRU [c2] | several | - | - | -
ASPARTATEKIN-RXN:Aspartate kinase | L-ASPARTATE + 0.9 ATP + 0.1 aATP + 0.1 H+ -> L-BETA-ASPARTYL-P + 0.2 aADP + 0.8 ADP | compartment p2 | 2.7.2.4 | Glyma.16G049300 or Glyma.02G066100 or Glyma.08G107800 or Glyma.19G102100 or Glyma.05G151100 or Glyma.18G002900 or Glyma.16G147300 | -
ASPARTATE-SEMIALDEHYDE-DEHYDROGENASE-RXN:Aspartate-semialdehyde dehydrogenase | H+ + L-BETA-ASPARTYL-P + NADPH -> NADP + Pi + L-ASPARTATE-SEMIALDEHYDE | compartment p2 | 1.2.1.11 | Glyma.05G240700 or Glyma.08G047800 | -
RXN-11832 | CMP [compartment p2] + 0.9 ATP [compartment p2] + 0.1 aATP [compartment p2] + 0.31 H+ [c2] -> 0.79 CDP [compartment p2] + 0.2 aADP [compartment p2] + 0.21 CDP [compartment p2] + 0.8 ADP [compartment p2] | several | - | Glyma.07G121000 or Glyma.12G004200 or Glyma.03G102700 or Glyma.09G232300 | -
ARGSUCCINSYN-RXN:argininosuccinate synthetase | 0.9 ATP + L-ASPARTATE + 0.1 aATP + L-CITRULLINE -> L-ARGININO-SUCCINATE + AMP + 1.55 H+ + 0.55 PPi + 0.45 bPPI | compartment p2 | 6.3.4.5 | Glyma.05G046900 or Glyma.06G171600 or Glyma.17G128600 or Glyma.05G046700 or Glyma.05G236000 or Glyma.08G043400 | -
ARGSUCCINLYA-RXN:Argininosuccinate lyase | L-ARGININO-SUCCINATE -> 0.93 L-Arginine + 0.07 ARG + 0.07 H+ + Fumarate | compartment p2 | 4.3.2.1 | Glyma.04G094600 or Glyma.06G096700 | -
ARG_pc | 0.07 ARG [compartment p2] + 0.93 L-Arginine [compartment p2] + 0.07 H+ [compartment p2] <-> L-Arginine [c2] | several | - | - | -
ARG PROTON vc | L-Arginine [c2] + H+ [v2] -> L-Arginine [v2] + H+ [c2] | several | - | - | -
ARG PROTON rev vc | H+ [v2] + L-Arginine [v2] -> L-Arginine [c2] + H+ [c2] | several | - | - | -
ARG HIS mc | L-Histidine [c2] + L-Arginine [m2] <-> L-Arginine [c2] + L-Histidine [m2] | several | - | - | -
ARG CITRULLINE mc | L-CITRULLINE [c2] + L-Arginine [m2] <-> L-CITRULLINE [m2] + L-Arginine [c2] | several | - | - | -
ARG ORNITHINE mc | L-ORNITHINE [c2] + L-Arginine [m2] <-> L-Arginine [c2] + L-ORNITHINE [m2] | several | - | - | -
ARG LYS mc | L-Lysine [c2] + L-Arginine [m2] <-> L-Arginine [c2] + L-Lysine [m2] | several | - | - | -
ARG_mc | L-Arginine [m2] <-> L-Arginine [c2] | several | - | - | -
sARG_biomass | L-Arginine [c2] -> sARG [b2] | several | - | - | -
LYS ORNITHINE mc | L-Lysine [m2] + L-ORNITHINE [c2] <-> L-ORNITHINE [m2] + L-Lysine [c2] | several | - | - | -
LYS PROTON vc | L-Lysine [c2] + H+ [v2] -> L-Lysine [v2] + H+ [c2] | several | - | - | -
LYS PROTON rev vc | L-Lysine [v2] + H+ [v2] -> H+ [c2] + L-Lysine [c2] | several | - | - | -
LYS_pc | L-Lysine [compartment p2] <-> L-Lysine [c2] | several | - | - | -
sLYS_biomass | L-Lysine [c2] -> sLYS [b2] | several | - | - | -
HIS ORNITHINE mc | L-ORNITHINE [c2] + L-Histidine [m2] <-> L-ORNITHINE [m2] + L-Histidine [c2] | several | - | - | -
HIS CITRULLINE mc | L-Histidine [m2] + L-CITRULLINE [c2] <-> L-CITRULLINE [m2] + L-Histidine [c2] | several | - | - | -
HIS PROTON vc | L-Histidine [c2] + H+ [v2] -> bHIS [v2] | several | - | - | -
HIS PROTON rev vc | bHIS [v2] + H+ [v2] -> 2 H+ [c2] + L-Histidine [c2] | several | - | - | -
HIS_pc | L-Histidine [compartment p2] <-> L-Histidine [c2] | several | - | - | -
sHIS_biomass | L-Histidine [c2] -> sHIS [b2] | several | - | - | -
ORNITHINE CITRULLINE mc | L-CITRULLINE [c2] + L-ORNITHINE [m2] <-> L-ORNITHINE [c2] + L-CITRULLINE [m2] | several | - | - | -
ORNITHINE CITRULLINE pc | L-ORNITHINE [compartment p2] + L-CITRULLINE [c2] <-> L-ORNITHINE [c2] + L-CITRULLINE [compartment p2] | several | - | - | -
L CITRULLINE pc | L-CITRULLINE [compartment p2] <-> L-CITRULLINE [c2] | several | - | - | -
ORNCARBAMTRANSFER-RXN:Ornithine carbamoyltransferase | CARBAMOYL-P + L-ORNITHINE <-> H+ + Pi + L-CITRULLINE | compartment p2 | 2.1.3.3 | Glyma.08G206400 or Glyma.04G030500 or Glyma.06G030600 | -
SULFATE-ADENYLYLTRANS-RXN:Sulfate adenylyltransferase | Sulfate + 0.45 H+ + 0.9 ATP + 0.1 aATP -> APS + 0.45 bPPI + 0.55 PPi | compartment p2 | 2.7.7.4 | Glyma.10G242600 or Glyma.20G151500 or Glyma.13G051000 or Glyma.19G037600 | -
1.8.4.9-RXN:Adenylyl-sulfate reductase (glutathione) | APS + 2 GSH -> 0.83 Sulfite + 0.17 aSO3 + 0.09 OXIDIZED-GLUTATHIONE + AMP + 0.91 OXIDIZED-GLUTATHIONE + 1.92 H+ | compartment p2 | 1.8.4.9 | - | -
GLUTATHIONE-REDUCT-NADPH-RXN:Glutathione reductase (NADPH) | 0.09 OXIDIZED-GLUTATHIONE + 0.91 OXIDIZED-GLUTATHIONE + 1.09 H+ + NADPH -> 2 GSH + NADP | compartment p2 | 1.8.1.7 | Glyma.10G032100 or Glyma.05G163500 or Glyma.02G142000 or Glyma.07G250600 or Glyma.02G074200 or Glyma.16G155700 or Glyma.02G141800 | -
SULFITE-REDUCTASE-FERREDOXIN-RXN:Sulfite reductase (ferredoxin) | 0.83 Sulfite + 0.17 aSO3 + 6 Reduced_ferredoxins + 6.83 H+ -> 6 Oxidized_ferredoxins + 3 H2O + H2S | compartment p2 | 1.8.7.1 | Glyma.11G093200 or Glyma.12G019400 | -
plastidic HS diffusion | H2S [compartment p2] + 0.15 H+ [c2] <-> 0.85 H2S [c2] + 0.15 bHS [c2] | several | - | - | -
GLY3KIN-RXN:Glycerate kinase | Glycerate + 0.9 ATP + 0.1 aATP -> 3-Phosphoglycerate + 0.2 aADP + 0.9 H+ + 0.8 ADP | compartment p2 | 2.7.1.31 | Glyma.15G012500 or Glyma.13G361400 | -
FORMATETHFLIG-RXN:Formate--tetrahydrofolate ligase | 0.4 H+ [compartment p2] + 0.9 ATP [compartment p2] + 0.1 aATP [compartment p2] + Tetrahydrofolate [compartment p2] + Formate [compartment p2] -> 0.7 Pi [c2] + 0.8 ADP [compartment p2] + 10-FORMYL-THF [compartment p2] + 0.3 aPi [c2] + 0.2 aADP [compartment p2] | several | 6.3.4.3 | Glyma.20G243700 or Glyma.20G243700 or Glyma.10G112700 or Glyma.10G293800 or Glyma.10G112700 or Glyma.20G243700 or Glyma.10G293800 or Glyma.10G293800 or Glyma.10G112700 | -
FORMYLTHFDEFORMYL-RXN:Formyltetrahydrofolate deformylase | 10-FORMYL-THF + H2O -> H+ + Formate + Tetrahydrofolate | compartment p2 | 3.5.1.10 | Glyma.11G034200 or Glyma.05G060500 or Glyma.17G142800 or Glyma.01G208000 or Glyma.11G034300 | -
1.2.1.2-RXN:NIL | Formate + NAD -> CARBON-DIOXIDE + NADH | compartment p2 | 1.2.1.2 | Glyma.19G009000 or Glyma.19G009100 or Glyma.13G168700 | -
FORMATE_pc | Formate [compartment p2] <-> Formate [c2] | several | - | - | -
FORMATE_mc | Formate [m2] <-> Formate [c2] | several | - | - | -
GLYOHMETRANS-RXN:NIL | L-Serine + Tetrahydrofolate <-> METHYLENE-THF + Glycine + H2O | compartment p2 | 2.1.2.1 | Glyma.15G090000 or Glyma.15G089900 or Glyma.08G187800 or Glyma.12G170300 or Glyma.13G222300 or Glyma.04G254300 or Glyma.12G159200 or Glyma.09G202000 or Glyma.08G274400 or Glyma.16G108100 or Glyma.14G184500 or Glyma.06G107800 or Glyma.02G217100 or Glyma.13G084900 or Glyma.18G150000 or Glyma.13G077700 or Glyma.03G112900 or Glyma.05G152100 or Glyma.08G108900 | -
GUANYL-KIN-RXN:Guanylate kinase | 0.5 GMP [compartment p2] + 0.5 GMP [compartment p2] + 0.1 aATP [compartment p2] + 1.4 H+ [c2] + 0.9 ATP [compartment p2] -> 0.8 aGDP [compartment p2] + 0.8 ADP [compartment p2] + 0.2 GDP [compartment p2] + 0.2 aADP [compartment p2] | several | 2.7.4.8 | Glyma.15G102400 or Glyma.10G100800 or Glyma.08G237000 or Glyma.03G138200 or Glyma.02G182400 or Glyma.19G141200 or Glyma.13G210400 | -
GDPREDUCT-RXN:NIL | 0.2 GDP + 0.8 aGDP + Reduced thioredoxin -> 0.4 dGDP + 0.1 dGDP + 0.5 dGDP + Oxidized thioredoxin + H2O + 1.1 H+ | compartment p2 | 1.17.4.1 | - | -
DGDPKIN-RXN:NIL | 0.1 dGDP + 0.1 H+ + 0.4 dGDP + 0.5 dGDP + 0.9 ATP + 0.1 aATP -> 0.4 dGTP + 0.1 dGTP + 0.5 dGTP + 0.2 aADP + 0.8 ADP | compartment p2 | 2.7.4.6 | Glyma.03G109500 or Glyma.07G115900 | -
RXN-12002 | UMP + 0.9 ATP + 0.1 aATP + 0.29 H+ -> 0.2 aADP + 0.8 ADP + 0.19 aUDP + 0.81 UDP | compartment p2 | - | Glyma.10G065100 or Glyma.12G004200 or Glyma.03G102700 or Glyma.10G201400 or Glyma.13G149900 or Glyma.07G121000 or Glyma.15G239100 or Glyma.05G095600 or Glyma.20G189000 or Glyma.09G232300 or Glyma.08G147500 or Glyma.05G189900 | -
UDPREDUCT-RXN:NIL | 0.81 UDP + 0.19 aUDP + Reduced thioredoxin -> 0.81 dUDP + 0.19 dUDP + Oxidized thioredoxin + H2O | compartment p2 | 1.17.4.1 | - | -
DUDPKIN-RXN:NIL | 0.19 dUDP + 0.81 dUDP + 0.1 H+ + 0.9 ATP + 0.1 aATP -> 0.81 dUTP + 0.19 dUTP + 0.8 ADP + 0.2 aADP | compartment p2 | 2.7.4.6 | Glyma.03G109500 or Glyma.07G115900 | -
DUTP-PYROP-RXN:dUTP pyrophosphatase | 0.81 dUTP + 0.19 dUTP + H2O -> dUMP + 1.64 H+ + 0.45 bPPI + 0.55 PPi | compartment p2 | 3.6.1.23 | Glyma.18G048400 or Glyma.14G207800 | -
dUMP_pc | dUMP [compartment p2] <-> dUMP [c2] | several | - | - | -
dUMP_mc | dUMP [m2] <-> dUMP [c2] | several | - | - | -
HOMOSERKIN-RXN:Homoserine kinase | 0.1 aATP + 0.9 ATP + HOMO-SER -> 0.2 aADP + 0.8 ADP + 0.9 H+ + O-PHOSPHO-L-HOMOSERINE | compartment p2 | 2.7.1.39 | Glyma.14G001000 or Glyma.02G311600 | -
ACETATE--COA-LIGASE-RXN:acetate--CoA ligase | Acetate + 0.9 ATP + 0.1 aATP + CO-A -> ACETYL-COA + AMP + 0.55 PPi + 0.55 H+ + 0.45 bPPI | compartment p2 | 6.2.1.1 | Glyma.08G113600 or Glyma.07G242100 or Glyma.15G207200 or Glyma.07G242200 or Glyma.04G144600 or Glyma.16G044600 or Glyma.05G157600 or Glyma.08G115400 or Glyma.19G107300 or Glyma.05G155800 or Glyma.17G031800 or Glyma.06G208400 or Glyma.15G135700 or Glyma.09G029900 | -
RXN-9623: | Fatty-Acids + 0.9 ATP + 3.45 H+ + CO-A + 0.1 aATP -> AMP + Long-Chain-Acyl-CoAs + 0.55 PPi + 0.45 bPPI | compartment p2 | - | Glyma.01G225200 or Glyma.08G022400 or Glyma.12G047400 or Glyma.13G079900 or Glyma.03G221400 or Glyma.19G059400 or Glyma.05G087900 or Glyma.11G017900 or Glyma.10G092900 or Glyma.19G218300 or Glyma.14G149700 or Glyma.05G216600 or Glyma.06G112900 or Glyma.20G007900 or Glyma.20G060100 or Glyma.03G092900 or Glyma.13G010100 or Glyma.10G010800 or Glyma.02G010300 or Glyma.12G146300 or Glyma.07G161900 or Glyma.11G122500 or Glyma.07G116200 or Glyma.20G060300 | -
Protein Polymerisation c | 0.7 aGTP + 1.3 GTP + 2 H2O -> 1.4 Pi + Protein polymerisation cost + 0.6 aPi + 1.1 H+ + GDP + aGDP | c2 | - | - | -
4-HYDROXYPHENYLPYRUVATE-DIOXYGENASE-RXN:NIL | 0.53 P-HYDROXY-PHENYLPYRUVATE + OXYGEN-MOLECULE + 0.47 P-HYDROXY-PHENYLPYRUVATE -> 0.92 Homogentisate + 0.08 HOMOGENTISATE + 0.39 H+ + CARBON-DIOXIDE | c2 | 1.13.11.27 | Glyma.14G180200 or Glyma.02G284600 or Glyma.14G030400 | -
2 KETOGLUTARATE xc | 2-KETOGLUTARATE [compartment x2] <-> 2-KETOGLUTARATE [c2] | several | - | - | -
SUCCINYL-COA-HYDROLASE-RXN:Succinyl-CoA hydrolase | SUC-COA + H2O -> CO-A + Succinate + H+ | m2 | 3.1.2.3 | - | -
FUM PROTON vc | 2 H+ [v2] + Fumarate [c2] <-> 0.08 aFUM [v2] + 0.92 Fumarate [v2] + 1.92 H+ [c2] | several | - | - | -
BRANCHED-CHAINAMINOTRANSFERLEU-RXN:Branched-chain amino acid aminotransferase | L-Leucine + 2-KETOGLUTARATE <-> L-Glutamate + 2K-4CH3-PENTANOATE | compartment p2 | 2.6.1.42 | Glyma.07G186000 or Glyma.04G049200 or Glyma.08G063000 or Glyma.07G168700 or Glyma.01G196300 or Glyma.06G050100 or Glyma.08G063300 or Glyma.08G063200 or Glyma.07G186100 or Glyma.10G156700 or Glyma.11G045300 or Glyma.03G240100 | -
BRANCHED-CHAINAMINOTRANSFERVAL-RXN:Branched-chain amino acid aminotransferase | L-Valine + 2-KETOGLUTARATE <-> L-Glutamate + 2-KETO-ISOVALERATE | compartment p2 | 2.6.1.42 | Glyma.10G156700 or Glyma.03G240100 | -
TYROSINE-AMINOTRANSFERASE-RXN:Aromatic amino acid transferase | L-Glutamate + 0.82 P-HYDROXY-PHENYLPYRUVATE + 0.18 P-HYDROXY-PHENYLPYRUVATE <-> L-Tyrosine + 2-KETOGLUTARATE | compartment p2 | 2.6.1.57 | - | -
GLUTAMATE-SYNTHASE-FERREDOXIN-RXN:Glutamate synthase (ferredoxin) | 2 Reduced_ferredoxins + 2 H+ + 2-KETOGLUTARATE + L-Glutamine -> 2 L-Glutamate + 2 Oxidized_ferredoxins | compartment p2 | 1.4.7.1 | Glyma.19G130800 or Glyma.03G128300 | -
GLUTAMATE-N-ACETYLTRANSFERASE-RXN:Glutamate N-acetyltransferase | L-Glutamate + N-ALPHA-ACETYLORNITHINE -> ACETYL-GLU + L-ORNITHINE | compartment p2 | 2.3.1.35 | Glyma.10G044300 or Glyma.18G131800 or Glyma.13G131900 | -
GLUTAMATE-SYNTHASE-NADH-RXN:NIL | L-Glutamine + H+ + 2-KETOGLUTARATE + NADH -> 2 L-Glutamate + NAD | compartment p2 | 1.4.1.14 | Glyma.19G065600 or Glyma.18G066600 or Glyma.06G127400 or Glyma.04G236900 or Glyma.08G269200 or Glyma.14G162300 | -
TYR_pc | L-Tyrosine [compartment p2] <-> L-Tyrosine [c2] | several | - | - | -
TYR PROTON vc | L-Tyrosine [c2] + H+ [v2] -> L-Tyrosine [v2] + H+ [c2] | several | - | - | -
TYR PROTON rev vc | L-Tyrosine [v2] + H+ [v2] -> L-Tyrosine [c2] + H+ [c2] | several | - | - | -
sTYR_biomass | L-Tyrosine [c2] -> sTYR [b2] | several | - | - | -
L ASPARTATE xc | L-ASPARTATE [compartment x2] <-> L-ASPARTATE [c2] | several | - | - | -
sASP_biomass | L-ASPARTATE [c2] -> sASP [b2] | several | - | - | -
L ASPARTATE pc | L-ASPARTATE [compartment p2] <-> L-ASPARTATE [c2] | several | - | - | -
L ASPARTATE PROTON vc | H+ [v2] + L-ASPARTATE [c2] -> L-ASPARTATE [v2] + H+ [c2] | several | - | - | -
L ASPARTATE PROTON rev vc | L-ASPARTATE [v2] + H+ [v2] -> L-ASPARTATE [c2] + H+ [c2] | several | - | - | -
SPONTPRO-RXN:NIL | L GLUTAMATE GAMMA SEMIALDEHYDE <-> H2O + L-DELTA-PYRROLINE_5-CARBOXYLATE + H+ | m2 | - | - | -
PRO PROTON vc | L-Proline [c2] + H+ [v2] -> H+ [c2] + L-Proline [v2] | several | - | - | -
PRO PROTON rev vc | H+ [v2] + L-Proline [v2] -> L-Proline [c2] + H+ [c2] | several | - | - | -
PRO_mc | L-Proline [m2] <-> L-Proline [c2] | several | - | - | -
sPRO_biomass | L-Proline [c2] -> sPRO [b2] | several | - | - | -
GMP_pc | 0.5 GMP [compartment p2] + 0.5 GMP [compartment p2] + 0.37 H+ [c2] <-> 0.06 aGMP [c2] + 0.19 aGMP [c2] + 0.75 GMP [c2] | several | - | - | -
GLT MAL pc | L-Glutamate [compartment p1] + L-Malate [c1] <-> L-Malate [compartment p1] + L-Glutamate [c1] | several | - | - | -
GLT PROTON vc | H+ [v1] + L-Glutamate [c1] -> L-Glutamate [v1] + H+ [c1] | several | - | - | -
GLT PROTON rev vc | H+ [v1] + L-Glutamate [v1] -> L-Glutamate [c1] + H+ [c1] | several | - | - | -
GLT_v_dielTransfer | L-Glutamate [v1] -> L-Glutamate [v2] | several | - | - | -
OAA MAL pc | L-Malate [c1] + OXALACETIC_ACID [compartment p1] <-> L-Malate [compartment p1] + OXALACETIC_ACID [c1] | several | - | - | -
2KG MAL pc | L-Malate [c1] + 2-KETOGLUTARATE [compartment p1] <-> 2-KETOGLUTARATE [c1] + L-Malate [compartment p1] | several | - | - | -
2KG OAA mc | 2-KETOGLUTARATE [m1] + OXALACETIC_ACID [c1] <-> 2-KETOGLUTARATE [c1] + OXALACETIC_ACID [m1] | several | - | - | -
1.5.1.8-RXN | 2-KETOGLUTARATE + NADPH + H+ + L-Lysine -> NADP + H2O + Saccharopine | c1 | - | Glyma.13G115500 or Glyma.17G044300 | -
1.5.1.9-RXN | NAD + H2O + Saccharopine -> NADH + L-Glutamate + H+ + Allysine | c1 | - | Glyma.13G115500 or Glyma.17G044300 | -
2KG SUC mc | Succinate [c1] + 2-KETOGLUTARATE [m1] <-> 2-KETOGLUTARATE [c1] + Succinate [m1] | several | - | - | -
2KG ISOCITRATE mc | THREO-DS-ISO-CITRATE [c1] + 2-KETOGLUTARATE [m1] + H+ [c1] <-> 2-KETOGLUTARATE [c1] + THREO-DS-ISO-CITRATE [m1] + H+ [m1] | several | - | - | -
2KG CIT mc | 2-KETOGLUTARATE [m1] + Citrate [c1] + H+ [c1] <-> 2-KETOGLUTARATE [c1] + H+ [m1] + Citrate [m1] | several | - | - | -
2KG MAL mc | L-Malate [c1] + 2-KETOGLUTARATE [m1] <-> L-Malate [m1] + 2-KETOGLUTARATE [c1] | several | - | - | -
2KG ACONITATE mc | CIS-ACONITATE [c1] + 2-KETOGLUTARATE [m1] + H+ [c1] <-> 2-KETOGLUTARATE [c1] + H+ [m1] + CIS-ACONITATE [m1] | several | - | - | -
2 KETOGLUTARATE xc | 2-KETOGLUTARATE [compartment x1] <-> 2-KETOGLUTARATE [c1] | several | - | - | -
OAA ACONITATE mc | CIS-ACONITATE [c1] + OXALACETIC_ACID [m1] + H+ [c1] <-> H+ [m1] + CIS-ACONITATE [m1] + OXALACETIC_ACID [c1] | several | - | - | -
CIT ACONITATE mc | CIS-ACONITATE [c1] + Citrate [m1] <-> CIS-ACONITATE [m1] + Citrate [c1] | several | - | - | -
MAL ACONITATE mc | L-Malate [m1] + H+ [c1] + CIS-ACONITATE [c1] <-> L-Malate [c1] + H+ [m1] + CIS-ACONITATE [m1] | several | - | - | -
SUC ACONITATE mc | CIS-ACONITATE [c1] + Succinate [m1] + H+ [c1] <-> CIS-ACONITATE [m1] + Succinate [c1] + H+ [m1] | several | - | - | -
ISOCITRATE ACONITATE mc | CIS-ACONITATE [c1] + THREO-DS-ISO-CITRATE [m1] <-> THREO-DS-ISO-CITRATE [c1] + CIS-ACONITATE [m1] | several | - | - | -
OAA ISOCITRATE mc | THREO-DS-ISO-CITRATE [c1] + OXALACETIC_ACID [m1] + H+ [c1] <-> H+ [m1] + THREO-DS-ISO-CITRATE [m1] + OXALACETIC_ACID [c1] | several | - | - | -
OAA Pi mc | OXALACETIC_ACID [m1] + 0.3 aPi [c1] + 0.7 Pi [c1] <-> Pi [m1] + 0.3 H+ [c1] + OXALACETIC_ACID [c1] | several | - | - | -
OAA CIT mc | Citrate [c1] + OXALACETIC_ACID [m1] + H+ [c1] <-> H+ [m1] + Citrate [m1] + OXALACETIC_ACID [c1] | several | - | - | -
CIT ISOCITRATE mc | THREO-DS-ISO-CITRATE [c1] + Citrate [m1] <-> THREO-DS-ISO-CITRATE [m1] + Citrate [c1] | several | - | - | -
sCIT_biomass | Citrate [c1] -> sCIT [b1] | several | - | - | -
CIT PROTON vc | 0.5 H+ [v1] + Citrate [c1] -> 0.5 Citrate [v1] + 0.5 aCIT [v1] | several | - | - | -
MAL CIT reverse vc | 0.5 Citrate [v1] + 0.5 aCIT [v1] + 0.3 H+ [v1] + L-Malate [c1] -> 0.3 aMAL [v1] + 0.5 H+ [c1] + 0.7 L-Malate [v1] + Citrate [c1] | several | - | - | -
CIT_xc | Citrate [compartment x1] <-> Citrate [c1] | several | - | - | -
MAL CIT vc | 0.3 aMAL [v1] + Citrate [c1] + 0.7 L-Malate [v1] + 0.5 H+ [v1] -> L-Malate [c1] + 0.5 Citrate [v1] + 0.5 aCIT [v1] + 0.3 H+ [c1] | several | - | - | -
CIT PROTON rev vc | 0.5 Citrate [v1] + 0.5 aCIT [v1] + 2.5 H+ [v1] -> 3 H+ [c1] + Citrate [c1] | several | - | - | -
SUC CIT mc | Citrate [c1] + Succinate [m1] + H+ [c1] <-> H+ [m1] + Succinate [c1] + Citrate [m1] | several | - | - | -
MAL CIT mc | L-Malate [m1] + Citrate [c1] + H+ [c1] <-> L-Malate [c1] + H+ [m1] + Citrate [m1] | several | - | - | -
MAL Pi mc | 0.7 Pi [c1] + L-Malate [m1] + 0.3 aPi [c1] <-> Pi [m1] + L-Malate [c1] + 0.3 H+ [c1] | several | - | - | -
MAL ISOCITRATE mc | THREO-DS-ISO-CITRATE [c1] + L-Malate [m1] + H+ [c1] <-> H+ [m1] + L-Malate [c1] + THREO-DS-ISO-CITRATE [m1] | several | - | - | -
sMAL_biomass | L-Malate [c1] -> sMAL [b1] | several | - | - | -
MAL SUC mc | L-Malate [m1] + Succinate [c1] <-> L-Malate [c1] + Succinate [m1] | several | - | - | -
OAA MAL mc | L-Malate [c1] + OXALACETIC_ACID [m1] <-> L-Malate [m1] + OXALACETIC_ACID [c1] | several | - | - | -
MAL SO4 mc | L-Malate [m1] + Sulfate [c1] <-> L-Malate [c1] + Sulfate [m1] | several | - | - | -
MAL_xc | L-Malate [compartment x1] <-> L-Malate [c1] | several | - | - | -
MAL PROTON vc | L-Malate [c1] + 0.3 H+ [v1] -> 0.7 L-Malate [v1] + 0.3 aMAL [v1] | several | - | - | -
MAL PROTON rev vc | 0.3 aMAL [v1] + 1.7 H+ [v1] + 0.7 L-Malate [v1] -> L-Malate [c1] + 2 H+ [c1] | several | - | - | -
SUC SO4 mc | Sulfate [c1] + Succinate [m1] <-> Succinate [c1] + Sulfate [m1] | several | - | - | -
OAA SUC mc | OXALACETIC_ACID [m1] + Succinate [c1] <-> Succinate [m1] + OXALACETIC_ACID [c1] | several | - | - | -
OAA SO4 mc | Sulfate [c1] + OXALACETIC_ACID [m1] <-> OXALACETIC_ACID [c1] + Sulfate [m1] | several | - | - | -
OAA_xc | OXALACETIC_ACID [compartment x1] <-> OXALACETIC_ACID [c1] | several | - | - | -
SUC ISOCITRATE mc | THREO-DS-ISO-CITRATE [c1] + Succinate [m1] + H+ [c1] <-> H+ [m1] + Succinate [c1] + THREO-DS-ISO-CITRATE [m1] | several | - | - | -
SUC_xc | Succinate [compartment x1] <-> Succinate [c1] | several | - | - | -
SUC Pi mc | 0.7 Pi [c1] + Succinate [m1] + 0.3 aPi [c1] <-> Pi [m1] + Succinate [c1] + 0.3 H+ [c1] | several | - | - | -
SUC FUM mc | Succinate [m1] + Fumarate [c1] <-> Succinate [c1] + Fumarate [m1] | several | - | - | -
sSUC_biomass | Succinate [c1] -> sSUC [b1] | several | - | - | -
THREO DS ISO CITRATE xc | THREO-DS-ISO-CITRATE [compartment x1] <-> THREO-DS-ISO-CITRATE [c1] | several | - | - | -
L ASPARTATE xc | L-ASPARTATE [compartment x1] <-> L-ASPARTATE [c1] | several | - | - | -
sASP_biomass | L-ASPARTATE [c1] -> sASP [b1] | several | - | - | -
L ASPARTATE pc | L-ASPARTATE [compartment p1] <-> L-ASPARTATE [c1] | several | - | - | -
L ASPARTATE PROTON vc | H+ [v1] + L-ASPARTATE [c1] -> L-ASPARTATE [v1] + H+ [c1] | several | - | - | -
L ASPARTATE PROTON rev vc | L-ASPARTATE [v1] + H+ [v1] -> L-ASPARTATE [c1] + H+ [c1] | several | - | - | -
L_ASPARTATE_v_dielTransfer | L-ASPARTATE [v1] -> L-ASPARTATE [v2] | several | - | - | -
PRO PROTON vc | L-Proline [c1] + H+ [v1] -> H+ [c1] + L-Proline [v1] | several | - | - | -
PRO PROTON rev vc | H+ [v1] + L-Proline [v1] -> L-Proline [c1] + H+ [c1] | several | - | - | -
PRO_mc | L-Proline [m1] <-> L-Proline [c1] | several | - | - | -
sPRO_biomass | L-Proline [c1] -> sPRO [b1] | several | - | - | -
PRO_v_dielTransfer | L-Proline [v1] -> L-Proline [v2] | several | - | - | -
2K-ADIPATE_mc | 2K-ADIPATE [m1] <-> 2K-ADIPATE [c1] | several | - | - | -
MALTODEXGLUCOSID-RXN:NIL | STARCH + H2O -> beta-D-Glucose | compartment p1 | 3.2.1.20 | Glyma.08G103200 or Glyma.15G133700 or Glyma.09G028000 or Glyma.05G146500 or Glyma.03G127200 or Glyma.05G146400 or Glyma.04G123900 or Glyma.11G155700 or Glyma.15G133800 or Glyma.15G133600 | -
GLC_pc | beta-D-Glucose [compartment p1] <-> beta-D-Glucose [c1] | several | - | - | -
MALTODEG-RXN:NIL | MALTOSE <-> beta-D-Glucose + Heteroglycans | c1 | - | Glyma.19G125800 or Glyma.03G121100 | -
GLC PROTON rev vc | beta-D-Glucose [c1] + H+ [v1] -> beta-D-Glucose [v1] + H+ [c1] | several | - | - | -
GLC_vc | beta-D-Glucose [v1] -> beta-D-Glucose [c1] | several | - | - | -
RXN0-5184:Phosphorylase | Heteroglycans + 0.3 aPi + 0.7 Pi <-> GLC-1-P + 0.3 H+ | c1 | 2.4.1.1 | Glyma.20G026700 or Glyma.08G334000 or Glyma.13G235600 or Glyma.13G057800 or Glyma.19G028400 or Glyma.20G029800 or Glyma.18G067200 | -
GLUTARYL-COA-DEHYDROG-RXN | GLUTARYL-COA [m1] + UBIQUINONE [mi1] -> UBIQUINOL [mi1] + GLUTACONYL-COA [m1] | several | - | - | -
GLUTACONYL COA mc | CO-A [c1] + GLUTACONYL-COA [m1] <-> CO-A [m1] + GLUTACONYL-COA [c1] | several | - | - | -
1.2.1.25-RXN | NAD + CO-A + 2-KETO-ISOVALERATE -> CARBON-DIOXIDE + ISOBUTYRYL-COA + NADH | m1 | - | Glyma.18G148300 or Glyma.07G246000 or Glyma.06G120300 or Glyma.04G212100 or Glyma.04G243000 or Glyma.17G028000 | -
ISOBUTYRYL-COA_mc | ISOBUTYRYL-COA [m1] <-> ISOBUTYRYL-COA [c1] | several | - | - | -
ISOBUTYRYL-COA_xc | ISOBUTYRYL-COA [compartment x1] <-> ISOBUTYRYL-COA [c1] | several | - | - | -
RXN-11213 | CO-A + CH3-MALONATE-S-ALD + NAD + H2O -> H+ + H2CO3 + PROPIONYL-COA + NADH | m1 | - | - | -
PROPIONYL-COA_mc | PROPIONYL-COA [m1] <-> PROPIONYL-COA [c1] | several | - | - | -
PROPIONYL-COA_xc | PROPIONYL-COA [compartment x1] <-> PROPIONYL-COA [c1] | several | - | - | -
RXN-9958 | MALONATE-S-ALD + CO-A + NAD -> ACETYL-COA + CARBON-DIOXIDE + NADH | m1 | - | - | -
GLUTACONYL COA xc | CO-A [c1] + GLUTACONYL-COA [compartment x1] <-> CO-A [compartment x1] + GLUTACONYL-COA [c1] | several | - | - | -
Beta-Oxidation | Palmitate + 0.65 ATP + 8 CO-A + 7 H2O + 7 NAD + 0.35 aATP + 7 OXYGEN-MOLECULE -> 7 NADH + 0.35 aPPI + 7 HYDROGEN-PEROXIDE + 0.65 PPi + 7 H+ + AMP + 8 ACETYL-COA | compartment x1 | - | - | -
INORGPYROPHOSPHAT-RXN:Inorganic pyrophosphatase | 0.35 aPPI + H2O + 0.65 PPi -> 0.6 aPi + 0.75 H+ + 1.4 Pi | compartment x1 | 3.6.1.1 | Glyma.04G028800 or Glyma.17G108500 or Glyma.03G262000 or Glyma.07G011700 or Glyma.10G147500 or Glyma.15G023100 or Glyma.07G028500 or Glyma.07G001500 or Glyma.03G172700 or Glyma.08G194900 or Glyma.19G173600 or Glyma.08G225500 or Glyma.08G214300 or Glyma.13G060200 or Glyma.13G351600 or Glyma.U010400 or Glyma.15G061300 or Glyma.18G110900 or Glyma.08G029600 or Glyma.19G026600 or Glyma.07G048300 or Glyma.02G157000 or Glyma.07G011900 or Glyma.10G044700 or Glyma.18G135600 or Glyma.19G261100 or Glyma.07G011800 or Glyma.01G172400 or Glyma.16G017200 or Glyma.11G070800 or Glyma.13G351700 or Glyma.20G098300 or Glyma.13G253600 or Glyma.02G209900 or Glyma.05G042100 or Glyma.12G002600 or Glyma.11G141400 or Glyma.13G132400 or Glyma.08G195100 or Glyma.15G023000 or Glyma.13G162800 or Glyma.08G195000 | -
Pi_xc | 0.7 Pi [compartment x1] + 0.3 H+ [c1] + 0.3 aPi [compartment x1] <-> 0.3 aPi [c1] + 0.3 H+ [compartment x1] + 0.7 Pi [c1] | several | - | - | -
DHAP Pi pc | 0.7 Pi [c1] + DIHYDROXY-ACETONE-PHOSPHATE [compartment p1] + 0.3 aPi [c1] <-> DIHYDROXY-ACETONE-PHOSPHATE [c1] + Pi [compartment p1] + 0.3 H+ [c1] | several | - | - | -
DHAP 3PGA pc | DIHYDROXY-ACETONE-PHOSPHATE [compartment p1] + 3-Phosphoglycerate [c1] <-> DIHYDROXY-ACETONE-PHOSPHATE [c1] + 3-Phosphoglycerate [compartment p1] | several | - | - | -
GAP 3PGA pc | Glyceraldehyde3-phosphate [compartment p1] + 3-Phosphoglycerate [c1] <-> Glyceraldehyde3-phosphate [c1] + 3-Phosphoglycerate [compartment p1] | several | - | - | -
3PGA Pi pc | 3-Phosphoglycerate [compartment p1] + 0.3 aPi [c1] + 0.7 Pi [c1] <-> 3-Phosphoglycerate [c1] + Pi [compartment p1] + 0.3 H+ [c1] | several | - | - | -
GAP Pi pc | 0.3 aPi [c1] + 0.7 Pi [c1] + Glyceraldehyde3-phosphate [compartment p1] <-> Glyceraldehyde3-phosphate [c1] + Pi [compartment p1] + 0.3 H+ [c1] | several | - | - | -
MANNPGUANYLTRANGDP RXN c | 0.3 aPi + GDP-MANNOSE + 0.7 Pi -> 0.8 H+ + 0.5 GDP + MANNOSE-1P + 0.5 aGDP | c1 | - | Glyma.18G092900 or Glyma.14G021800 or Glyma.02G292800 or Glyma.08G319500 or Glyma.14G065900 or Glyma.02G250800 | -
ATP ADP Pi pc | 0.7 Pi [c1] + 0.9 ATP [compartment p1] + 0.1 aATP [compartment p1] + 0.3 aPi [c1] + 0.5 ADP [c1] + 0.1 H+ [compartment p1] + 0.5 aADP [c1] -> Pi [compartment p1] + 0.65 ATP [c1] + 0.35 aATP [c1] + 0.45 H+ [c1] + 0.8 ADP [compartment p1] + 0.2 aADP [compartment p1] | several | - | - | - Closed in the default model.
ADP_pc | 0.2 aADP [compartment p1] + 0.5 H+ [c1] + 0.8 ADP [compartment p1] <-> 0.5 aADP [c1] + 0.2 H+ [compartment p1] + 0.5 ADP [c1] | several | - | - | -
ATP ADP mc | 0.1 H+ [m1] + 0.5 aADP [c1] + 0.1 aATP [m1] + 0.9 ATP [m1] + 0.5 ADP [c1] <-> 0.65 ATP [c1] + 0.15 H+ [c1] + 0.2 aADP [m1] + 0.8 ADP [m1] + 0.35 aATP [c1] | several | - | - | -
Mitochondrial ATP Synthase m | 3 Pi [m1] + 2.4 ADP [m1] + 10 H+ [compartment i1] + 0.6 aADP [m1] -> 0.3 aATP [m1] + 2.7 ATP [m1] + 7.3 H+ [m1] + 3 H2O [m1] | several | - | - | -
RXN-11832 | 0.1 aATP + 0.9 ATP + 0.31 H+ + CMP -> 0.8 ADP + 0.21 CDP + 0.79 CDP + 0.2 aADP | m1 | - | Glyma.07G121000 or Glyma.12G004200 or Glyma.03G102700 or Glyma.09G232300 | -
ATP AMP mc | 0.1 aATP [m1] + 0.9 ATP [m1] + AMP [c1] + 0.35 H+ [c1] <-> 0.1 H+ [m1] + 0.35 aATP [c1] + 0.65 ATP [c1] + AMP [m1] | several | - | - | -
ATP_pc | 0.9 ATP [compartment p1] + 0.35 H+ [c1] + 0.1 aATP [compartment p1] <-> 0.35 aATP [c1] + 0.65 ATP [c1] + 0.1 H+ [compartment p1] | several | - | - | -